One subsystem of 645512.3 (emmamglass/ProbioticsAndWomensHealth), a genome-scale metabolic model of Jonquetella anthropi E3_33 E1: 8 reactions and 8 genes.
The model file names no subsystems; reactions are grouped by the subsystem or pathway that their identifiers have in BiGG, VMH, KEGG or MetaCyc, so a group may be only a fragment of its pathway.
The model names genes by KEGG entries, such as aco:Amico_0419. These are probably homologs, not this organism's own genes.

1. D-Mannose 6-phosphate 1,6-phosphomutase, EC 5.4.2.8
   D-Mannose1-phosphate ⇌ D-mannose-6-phosphate  (cytosol)
   Genes: aco:Amico_0419

2. D-mannose-6-phosphate aldose-ketose-isomerase, EC 5.3.1.8
   D-mannose-6-phosphate ⇌ 6-O-phosphonato-beta-D-fructofuranose  (cytosol)
   Genes: srm:SRM_01482

3. Protein-N(pai)-phosphohistidine:sugar N(pai)-phosphotransferase, EC 2.7.1.69
   D-Mannitol + Protein N-pros-phosphohistidine ⇌ Protein histidine + 1-O-phosphonato-D-mannitol  (cytosol)
   Genes: dat:HRM2_08670

4. Protein-N(pai)-phosphohistidine:sugar N(pai)-phosphotransferase, EC 2.7.1.69
   Sorbitol + Protein N-pros-phosphohistidine ⇌ D-mannitol-1-phosphate + Protein histidine  (cytosol)
   Genes: lca:LSEI_2722

5. Fructose-1-Phosphate Kinase, EC 2.7.1.56
   D-fructose-1-phosphate + ATP ⇌ ADP + H+ + D-fructose-1,6-bisphosphate  (cytosol)
   Genes: aco:Amico_0728

6. Mannose-1-Phosphate Guanylyltransferase, EC 2.7.7.13
   GTP + D-Mannose1-phosphate → GDP-mannose + PPi  (cytosol)
   Genes: pdh:B9T62_33710

7. D-Allose-6-Phosphate Aldose-Ketose-Isomerase, EC 5.3.1.-
   D-Allose 6-phosphate ⇌ Allulose 6-phosphate  (cytosol)
   Genes: pcay:FRD00_24375

8. D-Fructose 1-phosphate D-glyceraldehyde-3-phosphate-lyase, EC 4.1.2.13
   D-fructose-1-phosphate ⇌ D-Glyceraldehyde + Glycerone-phosphate  (cytosol)
   Genes: carc:NY10_2249

Genes: aco:Amico_0419, srm:SRM_01482, dat:HRM2_08670, lca:LSEI_2722, aco:Amico_0728, pdh:B9T62_33710, pcay:FRD00_24375, carc:NY10_2249

Subsystem: Fructose and mannose metabolism